# Cardiolipin Biosynthesis CL(16:0/22:5(4Z,7Z,10Z,13Z,16Z)/16:1(9Z)/22:5(4Z,7Z,10Z,13Z,16Z)) (SMP0077548, PW078564)

Organism: Bos taurus
Category: Metabolic

## Summary
Cardiolipin (CL) is an important component of the inner mitochondrial membrane where it constitutes about 20% of the total lipid composition. It is essential for the optimal function of numerous enzymes that are involved in mitochondrial energy metabolism. (Wikipedia) Cardiolipin biosynthesis occurs mainly in the mitochondria, but there also exists an alternative synthesis route for CDP-diacylglycerol that takes place in the endoplasmic reticulum. This second route may supplement this pathway. All membrane-localized enzymes are coloured dark green in the image. First, dihydroxyacetone phosphate (or glycerone phosphate) from glycolysis is used by the cytosolic enzyme glycerol-3-phosphate dehydrogenase [NAD(+)] to synthesize sn-glycerol 3-phosphate. Second, the mitochondrial outer membrane enzyme glycerol-3-phosphate acyltransferase esterifies an acyl-group to the sn-1 position of sn-glycerol 3-phosphate to form 1-acyl-sn-glycerol 3-phosphate (lysophosphatidic acid or LPA). Third, the enzyme 1-acyl-sn-glycerol-3-phosphate acyltransferase converts LPA into phosphatidic acid (PA or 1,2-diacyl-sn-glycerol 3-phosphate) by esterifying an acyl-group to the sn-2 position of the glycerol backbone. PA is then transferred to the inner mitochondrial membrane to continue cardiolipin synthesis. Fourth, magnesium-dependent phosphatidate cytidylyltransferase catalyzes the conversion of PA into CDP-diacylglycerol. Fifth, CDP-diacylglycerol--glycerol-3-phosphate 3-phosphatidyltransferase synthesizes phosphatidylglycerophosphate (PGP). Sixth, phosphatidylglycerophosphatase and protein-tyrosine phosphatase dephosphorylates PGP to form phosphatidylglycerol (PG). Last, cardiolipin synthase catalyzes the synthesis of cardiolipin by transferring a phosphatidyl group from a second CDP-diacylglycerol to PG. It requires a divalent metal cation cofactor.

## Reactions
1. NADH + Dihydroxyacetone phosphate + Hydrogen Ion => NAD + Glycerol 3-phosphate; catalyst: Glycerol-3-phosphate dehydrogenase [NAD(+)], cytoplasmic (GPD1)
2. Palmityl-CoA + Glycerol 3-phosphate => Coenzyme A + LPA(16:0/0:0); catalyst: Dihydroxyacetone phosphate acyltransferase (GNPAT)
3. Osbondoyl-CoA + LPA(16:0/0:0) => Coenzyme A + PA(16:0/22:5(4Z,7Z,10Z,13Z,16Z)); catalyst: 1-acyl-sn-glycerol-3-phosphate acyltransferase delta (AGPAT4)
4. Transport: PA(16:0/22:5(4Z,7Z,10Z,13Z,16Z)) [Mitochondrial Outer Membrane] => PA(16:0/22:5(4Z,7Z,10Z,13Z,16Z)) [Mitochondrial Inner Membrane]
5. PA(16:0/22:5(4Z,7Z,10Z,13Z,16Z)) + Cytidine triphosphate => CDP-DG(16:0/22:5(4Z,7Z,10Z,13Z,16Z)) + Pyrophosphate; catalyst: Phosphatidate cytidylyltransferase 2 (CDS2); EC 2.7.7.41
6. CDP-DG(16:0/22:5(4Z,7Z,10Z,13Z,16Z)) + Glycerol 3-phosphate => Cytidine monophosphate + PGP(16:0/22:5(4Z,7Z,10Z,13Z,16Z)); catalyst: CDP-diacylglycerol--glycerol-3-phosphate 3-phosphatidyltransferase, mitochondrial (PGS1); EC 2.7.8.5
7. Water + PGP(16:0/22:5(4Z,7Z,10Z,13Z,16Z)) => PG(16:0/22:5(4Z,7Z,10Z,13Z,16Z)) + Phosphate; catalyst: Protein tyrosine phosphatase, mitochondrial 1 (PTPMT1)
8. PG(16:0/22:5(4Z,7Z,10Z,13Z,16Z)) + CDP-DG(16:1(9Z)/22:5(4Z,7Z,10Z,13Z,16Z)) => Cytidine monophosphate + CL(16:0/22:5(4Z,7Z,10Z,13Z,16Z)/16:1(9Z)/22:5(4Z,7Z,10Z,13Z,16Z)); catalyst: CRLS1 protein (CRLS1)

## Linked pathways
Glycolysis via Dihydroxyacetone phosphate

## Proteins
Glycerol-3-phosphate dehydrogenase [NAD(+)], cytoplasmic (GPD1, Q5EA88); Phosphatidate cytidylyltransferase 2 (CDS2, A0JNC1); Dihydroxyacetone phosphate acyltransferase (GNPAT, A4IF87); CDP-diacylglycerol--glycerol-3-phosphate 3-phosphatidyltransferase, mitochondrial (PGS1, Q2KJ28); CRLS1 protein (CRLS1, A5PJS7); Protein tyrosine phosphatase, mitochondrial 1 (PTPMT1, Q2NKZ7); 1-acyl-sn-glycerol-3-phosphate acyltransferase delta (AGPAT4, Q5E9R2)

## Metabolites
CDP-DG(16:0/22:5(4Z,7Z,10Z,13Z,16Z)); CDP-DG(16:1(9Z)/22:5(4Z,7Z,10Z,13Z,16Z)); CL(16:0/22:5(4Z,7Z,10Z,13Z,16Z)/16:1(9Z)/22:5(4Z,7Z,10Z,13Z,16Z)); Coenzyme A; Cytidine monophosphate; Cytidine triphosphate; Dihydroxyacetone phosphate; Glycerol 3-phosphate; Hydrogen Ion; LPA(16:0/0:0); NAD; NADH; Osbondoyl-CoA; PA(16:0/22:5(4Z,7Z,10Z,13Z,16Z)); PG(16:0/22:5(4Z,7Z,10Z,13Z,16Z)); PGP(16:0/22:5(4Z,7Z,10Z,13Z,16Z)); Palmityl-CoA; Phosphate; Pyrophosphate; Water